MetaCyc:trans-zeatin biosynthesis in an organism or community that the file does not name
Subsystem of Model Exported from COBRA Toolbox (emilpaulitz/PCM), a genome-scale metabolic model of an organism or community that the file does not name. It holds 3 reactions and 1 gene.

1. 2-isopentenyl-diphosphate:AMP delta2-isopentenyltransferase (R04038), EC 2.5.1.27
   Adenosine 5-monophosphate + 2 H+, proton + Dimethylallyl_diphosphate + 0.44804 prot_standard -> Diphosphate, Pyrophosphate + N6-Prenyladenosine 5'-phosphate  (chloroplast)

2. dimethylallyl-diphosphate:ATP dimethylallyltransferase (R08051), EC 2.5.1.112
   Adenosine 5-triphosphate + 4 H+, proton + Dimethylallyl_diphosphate + 150.526 prot_G00026 -> Diphosphate, Pyrophosphate + N6-Prenyladenosine 5'-triphosphate  (chloroplast)
   Genes: ATBur_0_1G33020

3. dimethylallyl-diphosphate:ADP dimethylallyltransferase (R08052), EC 2.5.1.112
   Adenosine 5-diphosphate + 3 H+, proton + Dimethylallyl_diphosphate + 94.8641 prot_G00026 -> Diphosphate, Pyrophosphate + N6-Prenyladenosine 5'-diphosphate  (chloroplast)
   Genes: ATBur_0_1G33020